AGORA2 Bacteroides sp 3 1 23: CoA synthesis
Organism: Bacteroides sp 3 1 23
11 reactions and 9 genes.

1. acyl-carrier protein synthase (ACPS1), EC 2.7.8.7
   apoprotein + CoA => acyl carrier protein + H+ + adenosine 3,5-bismonophosphate(4-)  (cytosol)

2. 3-methyl-2-oxobutanoate hydroxymethyltransferase (MOHMT), EC 2.1.2.11
   3-methyl-2-oxobutanoate + H2O + 5,10-Methylenetetrahydrofolate => 2-Dehydropantoate + 5,6,7,8-Tetrahydrofolate  (cytosol)
   Genes: 457390.3.589.peg

3. 2-dehydropantoate 2-reductase (DPR), EC 1.1.1.169
   2-Dehydropantoate + H+ + NADPH => NADP+ + (R)-Pantoate  (cytosol)
   Genes: 457390.3.1982.peg

4. pantothenate synthase (PANTS), EC 6.3.2.1
   beta-alanine + ATP + (R)-Pantoate => AMP + H+ + (R)-Pantothenate + Diphosphate  (cytosol)
   Genes: 457390.3.4418.peg

5. Pantothenate Kinase (PNTK), EC 2.7.1.33
   ATP + (R)-Pantothenate => D-4-Phosphopantothenate + ADP + H+  (cytosol)
   Genes: 457390.3.4510_9.peg

6. Phosphopantothenate-Cysteine Ligase (PPNCL3), EC 6.3.2.-, 6.3.2.5
   D-4-Phosphopantothenate + ATP + L-cysteine => N-((R)-4-Phosphopantothenoyl)-L-cysteine + AMP + H+ + Diphosphate  (cytosol)
   Genes: 457390.3.peg.1231

7. Phosphopantothenoylcysteine Decarboxylase (PPCDC), EC 4.1.1.36
   N-((R)-4-Phosphopantothenoyl)-L-cysteine + H+ => CO2 + Pantetheine 4-phosphate  (cytosol)
   Genes: 457390.3.1231.peg

8. Phosphopantetheine Adenylyltransferase (Ec 2.7.7.3) (PTPAT)
   ATP + H+ + Pantetheine 4-phosphate => Dephospho-CoA + Diphosphate  (cytosol)
   Genes: 457390.3.1811_16.peg or 457390.3.1828_15.peg

9. Dephospho Coenzyme A Kinase (DPCOAK), EC 2.7.1.24
   ATP + Dephospho-CoA => ADP + CoA + H+  (cytosol)
   Genes: 457390.3.3830_12.peg

10. ATP:Pantothenate 4-Phosphotransferase (r0578), EC 2.7.1.33
   ATP + pantetheine <=> ADP + H+ + Pantetheine 4-phosphate  (cytosol)
   Genes: 457390.3.4510_9.peg

11. (R)-4-Phosphopantothenate:L-Cysteine Ligase Ec:6.3.2.5 (r0671)
   D-4-Phosphopantothenate + CTP + L-cysteine => N-((R)-4-Phosphopantothenoyl)-L-cysteine + CMP + H+ + Diphosphate  (cytosol)
   Genes: 457390.3.1231.peg

Genes: 457390.3.3830_12.peg, 457390.3.1982.peg, 457390.3.589.peg, 457390.3.4418.peg, 457390.3.4510_9.peg, 457390.3.1231.peg, 457390.3.peg.1231, 457390.3.1811_16.peg, 457390.3.1828_15.peg